A KEGG organism pathway
Organism: Exiguobacterium acetylicum (Prokaryotes > Bacteria > Bacilli > Exiguobacterium) (part 1 of 7)
Genes are placed on KEGG's reference pathway by orthology. The organism may not use every step.

[Reaction sequence 1]
(1) Acetyl-[acyl-carrier protein] + Malonyl-[acyl-carrier protein] <=> Acetoacetyl-[acp]. Acetyl-[acyl-carrier protein] + Malonyl-[acyl-carrier protein] <=> Acetoacetyl-[acp] + CO2 + Acyl-carrier protein (R04355, EC 2.3.1.179). Catalysed by 3-oxoacyl-[acyl-carrier-protein] synthase II: fabF (KKI46_11475).
(2) Acetoacetyl-[acp] <=> (3R)-3-Hydroxybutanoyl-[acyl-carrier protein]. (3R)-3-Hydroxybutanoyl-[acyl-carrier protein] + NADP+ <=> Acetoacetyl-[acp] + NADPH + H+ (R04533, EC 1.1.1.100). Catalysed by 3-oxoacyl-[acyl-carrier protein] reductase: KKI46_05515, KKI46_09425, fabG (KKI46_10700), KKI46_12255, KKI46_16840.
(3) (3R)-3-Hydroxybutanoyl-[acyl-carrier protein] <=> But-2-enoyl-[acyl-carrier protein]. (3R)-3-Hydroxybutanoyl-[acyl-carrier protein] <=> But-2-enoyl-[acyl-carrier protein] + H2O (R04428, EC 4.2.1.59). Catalysed by 3-hydroxyacyl-[acyl-carrier-protein] dehydratase: fabZ (KKI46_14410).
(4) But-2-enoyl-[acyl-carrier protein] <=> Butyryl-[acp]. Butyryl-[acp] + NAD+ <=> But-2-enoyl-[acyl-carrier protein] + NADH + H+ (R04429, EC 1.3.1.9). Catalysed by enoyl-[acyl-carrier protein] reductase I: fabI (KKI46_11355); enoyl-[acyl-carrier protein] reductase II: KKI46_02320. Alternatively: Butyryl-[acp] + NADP+ <=> But-2-enoyl-[acyl-carrier protein] + NADPH + H+ (R04430, EC 1.3.1.10). Catalysed by enoyl-[acyl-carrier protein] reductase I: fabI.
(5) Butyryl-[acp] + Malonyl-[acyl-carrier protein] <=> 3-Oxohexanoyl-[acp]. Butyryl-[acp] + Malonyl-[acyl-carrier protein] <=> 3-Oxohexanoyl-[acp] + CO2 + Acyl-carrier protein (R04952, EC 2.3.1.179). Catalysed by 3-oxoacyl-[acyl-carrier-protein] synthase II: fabF.
(6) 3-Oxohexanoyl-[acp] <=> (3R)-3-Hydroxyhexanoyl-[acyl-carrier protein]. (3R)-3-Hydroxyhexanoyl-[acyl-carrier protein] + NADP+ <=> 3-Oxohexanoyl-[acp] + NADPH + H+ (R04953, EC 1.1.1.100). Catalysed by 3-oxoacyl-[acyl-carrier protein] reductase: KKI46_05515, KKI46_09425, fabG, KKI46_12255, KKI46_16840.
(7) (3R)-3-Hydroxyhexanoyl-[acyl-carrier protein] <=> trans-Hex-2-enoyl-[acp]. (3R)-3-Hydroxyhexanoyl-[acyl-carrier protein] <=> trans-Hex-2-enoyl-[acp] + H2O (R04954, EC 4.2.1.59). Catalysed by 3-hydroxyacyl-[acyl-carrier-protein] dehydratase: fabZ.
(8) trans-Hex-2-enoyl-[acp] <=> Hexanoyl-[acp]. Hexanoyl-[acp] + NAD+ <=> trans-Hex-2-enoyl-[acp] + NADH + H+ (R04955, EC 1.3.1.9). Catalysed by enoyl-[acyl-carrier protein] reductase I: fabI; enoyl-[acyl-carrier protein] reductase II: KKI46_02320. Alternatively: Hexanoyl-[acp] + NADP+ <=> trans-Hex-2-enoyl-[acp] + NADPH + H+ (R04956, EC 1.3.1.10). Catalysed by enoyl-[acyl-carrier protein] reductase I: fabI.
(9) Hexanoyl-[acp] + Malonyl-[acyl-carrier protein] <=> 3-Oxooctanoyl-[acp]. Hexanoyl-[acp] + Malonyl-[acyl-carrier protein] <=> 3-Oxooctanoyl-[acp] + CO2 + Acyl-carrier protein (R04957, EC 2.3.1.179). Catalysed by 3-oxoacyl-[acyl-carrier-protein] synthase II: fabF.
(10) 3-Oxooctanoyl-[acp] <=> (3R)-3-Hydroxyoctanoyl-[acyl-carrier protein]. (3R)-3-Hydroxyoctanoyl-[acyl-carrier protein] + NADP+ <=> 3-Oxooctanoyl-[acp] + NADPH + H+ (R04536, EC 1.1.1.100). Catalysed by 3-oxoacyl-[acyl-carrier protein] reductase: KKI46_05515, KKI46_09425, fabG, KKI46_12255, KKI46_16840.
(11) (3R)-3-Hydroxyoctanoyl-[acyl-carrier protein] <=> trans-Oct-2-enoyl-[acp]. (3R)-3-Hydroxyoctanoyl-[acyl-carrier protein] <=> trans-Oct-2-enoyl-[acp] + H2O (R04537, EC 4.2.1.59). Catalysed by 3-hydroxyacyl-[acyl-carrier-protein] dehydratase: fabZ.
(12) trans-Oct-2-enoyl-[acp] <=> Octanoyl-[acp]. Octanoyl-[acp] + NAD+ <=> trans-Oct-2-enoyl-[acp] + NADH + H+ (R04958, EC 1.3.1.9). Catalysed by enoyl-[acyl-carrier protein] reductase I: fabI; enoyl-[acyl-carrier protein] reductase II: KKI46_02320. Alternatively: Octanoyl-[acp] + NADP+ <=> trans-Oct-2-enoyl-[acp] + NADPH + H+ (R04959, EC 1.3.1.10). Catalysed by enoyl-[acyl-carrier protein] reductase I: fabI.
(13) Octanoyl-[acp] + Malonyl-[acyl-carrier protein] <=> 3-Oxodecanoyl-[acp]. Octanoyl-[acp] + Malonyl-[acyl-carrier protein] <=> 3-Oxodecanoyl-[acp] + CO2 + Acyl-carrier protein (R04960, EC 2.3.1.179). Catalysed by 3-oxoacyl-[acyl-carrier-protein] synthase II: fabF.
(14) 3-Oxodecanoyl-[acp] <=> (3R)-3-Hydroxydecanoyl-[acyl-carrier protein]. (3R)-3-Hydroxydecanoyl-[acyl-carrier protein] + NADP+ <=> 3-Oxodecanoyl-[acp] + NADPH (R04534, EC 1.1.1.100). Catalysed by 3-oxoacyl-[acyl-carrier protein] reductase: KKI46_05515, KKI46_09425, fabG, KKI46_12255, KKI46_16840.
(15) (3R)-3-Hydroxydecanoyl-[acyl-carrier protein] <=> trans-Dec-2-enoyl-[acp]. (3R)-3-Hydroxydecanoyl-[acyl-carrier protein] <=> trans-Dec-2-enoyl-[acp] + H2O (R04535, EC 4.2.1.59). Catalysed by 3-hydroxyacyl-[acyl-carrier-protein] dehydratase: fabZ.
(16) trans-Dec-2-enoyl-[acp] <=> Decanoyl-[acp]. Decanoyl-[acp] + NAD+ <=> trans-Dec-2-enoyl-[acp] + NADH + H+ (R04961, EC 1.3.1.9). Catalysed by enoyl-[acyl-carrier protein] reductase I: fabI; enoyl-[acyl-carrier protein] reductase II: KKI46_02320. Alternatively: Decanoyl-[acp] + NADP+ <=> trans-Dec-2-enoyl-[acp] + NADPH + H+ (R04962, EC 1.3.1.10). Catalysed by enoyl-[acyl-carrier protein] reductase I: fabI.
(17) Decanoyl-[acp] + Malonyl-[acyl-carrier protein] <=> 3-Oxododecanoyl-[acp]. Decanoyl-[acp] + Malonyl-[acyl-carrier protein] <=> 3-Oxododecanoyl-[acp] + CO2 + Acyl-carrier protein (R04963, EC 2.3.1.179). Catalysed by 3-oxoacyl-[acyl-carrier-protein] synthase II: fabF.
(18) 3-Oxododecanoyl-[acp] <=> (3R)-3-Hydroxydodecanoyl-[acyl-carrier protein]. (3R)-3-Hydroxydodecanoyl-[acyl-carrier protein] + NADP+ <=> 3-Oxododecanoyl-[acp] + NADPH + H+ (R04964, EC 1.1.1.100). Catalysed by 3-oxoacyl-[acyl-carrier protein] reductase: KKI46_05515, KKI46_09425, fabG, KKI46_12255, KKI46_16840.
(19) (3R)-3-Hydroxydodecanoyl-[acyl-carrier protein] <=> trans-Dodec-2-enoyl-[acp]. (3R)-3-Hydroxydodecanoyl-[acyl-carrier protein] <=> trans-Dodec-2-enoyl-[acp] + H2O (R04965, EC 4.2.1.59). Catalysed by 3-hydroxyacyl-[acyl-carrier-protein] dehydratase: fabZ.
(20) trans-Dodec-2-enoyl-[acp] <=> Dodecanoyl-[acyl-carrier protein]. Dodecanoyl-[acyl-carrier protein] + NAD+ <=> trans-Dodec-2-enoyl-[acp] + NADH + H+ (R04724, EC 1.3.1.9). Catalysed by enoyl-[acyl-carrier protein] reductase I: fabI; enoyl-[acyl-carrier protein] reductase II: KKI46_02320. Alternatively: Dodecanoyl-[acyl-carrier protein] + NADP+ <=> trans-Dodec-2-enoyl-[acp] + NADPH + H+ (R04725, EC 1.3.1.10). Catalysed by enoyl-[acyl-carrier protein] reductase I: fabI.
(21) Dodecanoyl-[acyl-carrier protein] + Malonyl-[acyl-carrier protein] <=> 3-Oxotetradecanoyl-[acp]. Dodecanoyl-[acyl-carrier protein] + Malonyl-[acyl-carrier protein] <=> 3-Oxotetradecanoyl-[acp] + CO2 + Acyl-carrier protein (R04726, EC 2.3.1.179). Catalysed by 3-oxoacyl-[acyl-carrier-protein] synthase II: fabF.
(22) 3-Oxotetradecanoyl-[acp] <=> (3R)-3-Hydroxytetradecanoyl-[acyl-carrier protein]. (3R)-3-Hydroxytetradecanoyl-[acyl-carrier protein] + NADP+ <=> 3-Oxotetradecanoyl-[acp] + NADPH + H+ (R04566, EC 1.1.1.100). Catalysed by 3-oxoacyl-[acyl-carrier protein] reductase: KKI46_05515, KKI46_09425, fabG, KKI46_12255, KKI46_16840.
(23) (3R)-3-Hydroxytetradecanoyl-[acyl-carrier protein] <=> trans-Tetradec-2-enoyl-[acp]. (3R)-3-Hydroxytetradecanoyl-[acyl-carrier protein] <=> trans-Tetradec-2-enoyl-[acp] + H2O (R04568, EC 4.2.1.59). Catalysed by 3-hydroxyacyl-[acyl-carrier-protein] dehydratase: fabZ.
(24) trans-Tetradec-2-enoyl-[acp] <=> Tetradecanoyl-[acp]. Tetradecanoyl-[acp] + NAD+ <=> trans-Tetradec-2-enoyl-[acp] + NADH + H+ (R04966, EC 1.3.1.9). Catalysed by enoyl-[acyl-carrier protein] reductase I: fabI; enoyl-[acyl-carrier protein] reductase II: KKI46_02320. Alternatively: Tetradecanoyl-[acp] + NADP+ <=> trans-Tetradec-2-enoyl-[acp] + NADPH + H+ (R04967, EC 1.3.1.10). Catalysed by enoyl-[acyl-carrier protein] reductase I: fabI.
(25) Tetradecanoyl-[acp] + Malonyl-[acyl-carrier protein] <=> 3-Oxohexadecanoyl-[acp]. Tetradecanoyl-[acp] + Malonyl-[acyl-carrier protein] <=> 3-Oxohexadecanoyl-[acp] + CO2 + Acyl-carrier protein (R04968, EC 2.3.1.179). Catalysed by 3-oxoacyl-[acyl-carrier-protein] synthase II: fabF.
(26) 3-Oxohexadecanoyl-[acp] <=> (3R)-3-Hydroxypalmitoyl-[acyl-carrier protein]. (3R)-3-Hydroxypalmitoyl-[acyl-carrier protein] + NADP+ <=> 3-Oxohexadecanoyl-[acp] + NADPH + H+ (R04543, EC 1.1.1.100). Catalysed by 3-oxoacyl-[acyl-carrier protein] reductase: KKI46_05515, KKI46_09425, fabG, KKI46_12255, KKI46_16840.
(27) (3R)-3-Hydroxypalmitoyl-[acyl-carrier protein] <=> trans-Hexadec-2-enoyl-[acp]. (3R)-3-Hydroxypalmitoyl-[acyl-carrier protein] <=> trans-Hexadec-2-enoyl-[acp] + H2O (R04544, EC 4.2.1.59). Catalysed by 3-hydroxyacyl-[acyl-carrier-protein] dehydratase: fabZ.
(28) trans-Hexadec-2-enoyl-[acp] <=> Hexadecanoyl-[acp]. Hexadecanoyl-[acp] + NAD+ <=> trans-Hexadec-2-enoyl-[acp] + NADH + H+ (R04969, EC 1.3.1.9). Catalysed by enoyl-[acyl-carrier protein] reductase I: fabI; enoyl-[acyl-carrier protein] reductase II: KKI46_02320. Alternatively: Hexadecanoyl-[acp] + NADP+ <=> trans-Hexadec-2-enoyl-[acp] + NADPH + H+ (R04970, EC 1.3.1.10). Catalysed by enoyl-[acyl-carrier protein] reductase I: fabI.

[Reaction sequence 2]
(1) Acetyl-CoA + Oxaloacetate <=> Citrate. Citrate + CoA <=> Acetyl-CoA + H2O + Oxaloacetate (R00351, EC 2.3.3.1, 2.3.3.5). Catalysed by citrate synthase: KKI46_06810; 2-methylcitrate synthase: citZ (KKI46_12190).
(2) Citrate <=> Isocitrate. Citrate <=> cis-Aconitate + H2O (R01325, EC 4.2.1.3). Catalysed by aconitate hydratase A / 2-methylisocitrate dehydratase: acnA (KKI46_06030). Then: Isocitrate <=> cis-Aconitate + H2O (R01900, EC 4.2.1.3). Catalysed by aconitate hydratase A / 2-methylisocitrate dehydratase: acnA. Alternatively: Citrate <=> Isocitrate (R01324, EC 4.2.1.3). Catalysed by aconitate hydratase A / 2-methylisocitrate dehydratase: acnA.
(3) Isocitrate <=> 2-Oxoglutarate. Isocitrate + NADP+ <=> Oxalosuccinate + NADPH + H+ (R01899, EC 1.1.1.42). Catalysed by isocitrate dehydrogenase: icd (KKI46_12185). Then: Oxalosuccinate <=> 2-Oxoglutarate + CO2 (R00268, EC 1.1.1.42). Catalysed by isocitrate dehydrogenase: icd. Alternatively: Isocitrate + NADP+ <=> 2-Oxoglutarate + CO2 + NADPH + H+ (R00267, EC 1.1.1.42). Catalysed by isocitrate dehydrogenase: icd.
(4) 2-Oxoglutarate + Enzyme N6-(lipoyl)lysine => [Dihydrolipoyllysine-residue succinyltransferase] S-succinyldihydrolipoyllysine. 2-Oxoglutarate + Thiamin diphosphate <=> 3-Carboxy-1-hydroxypropyl-ThPP + CO2 (R00621, EC 1.2.4.2). Catalysed by 2-oxoglutarate dehydrogenase E1 component: KKI46_09655. Then: 3-Carboxy-1-hydroxypropyl-ThPP + Enzyme N6-(lipoyl)lysine <=> [Dihydrolipoyllysine-residue succinyltransferase] S-succinyldihydrolipoyllysine + Thiamin diphosphate (R03316, EC 1.2.4.2). Catalysed by 2-oxoglutarate dehydrogenase E1 component: KKI46_09655. Alternatively: 2-Oxoglutarate + Enzyme N6-(lipoyl)lysine <=> [Dihydrolipoyllysine-residue succinyltransferase] S-succinyldihydrolipoyllysine + CO2 (R01700, EC 1.2.4.2). Catalysed by 2-oxoglutarate dehydrogenase E1 component: KKI46_09655.
(5) [Dihydrolipoyllysine-residue succinyltransferase] S-succinyldihydrolipoyllysine => Succinyl-CoA + Enzyme N6-(dihydrolipoyl)lysine. Succinyl-CoA + Enzyme N6-(dihydrolipoyl)lysine <=> CoA + [Dihydrolipoyllysine-residue succinyltransferase] S-succinyldihydrolipoyllysine (R02570, EC 2.3.1.61). Catalysed by 2-oxoglutarate dehydrogenase E2 component (dihydrolipoamide succinyltransferase): odhB (KKI46_09650).
(6) Enzyme N6-(dihydrolipoyl)lysine <=> Enzyme N6-(lipoyl)lysine. Enzyme N6-(dihydrolipoyl)lysine + NAD+ <=> Enzyme N6-(lipoyl)lysine + NADH + H+ (R07618, EC 1.8.1.4). Catalysed by dihydrolipoyl dehydrogenase: KKI46_02225, lpdA (KKI46_05000), lpdA (KKI46_11200).
  Alternative to steps 4-5: 2-Oxoglutarate <=> Succinyl-CoA. 2 Reduced ferredoxin + Succinyl-CoA + CO2 + 2 H+ <=> 2 Oxidized ferredoxin + 2-Oxoglutarate + CoA (R01197, EC 1.2.7.11, 1.2.7.3). Catalysed by 2-oxoglutarate/2-oxoacid ferredoxin oxidoreductase subunit alpha: KKI46_05560; 2-oxoglutarate/2-oxoacid ferredoxin oxidoreductase subunit beta: KKI46_05565.
(7) Succinyl-CoA <=> Succinate. ATP + Succinate + CoA <=> ADP + Orthophosphate + Succinyl-CoA (R00405, EC 6.2.1.5). Catalysed by succinyl-CoA synthetase alpha subunit: sucD (KKI46_10610); succinyl-CoA synthetase beta subunit: sucC (KKI46_10615).
(8) Succinate <=> Fumarate. Quinone + Succinate <=> Hydroquinone + Fumarate (R02164, EC 1.3.5.1). Catalysed by succinate dehydrogenase flavoprotein subunit: sdhA (KKI46_11950); succinate dehydrogenase iron-sulfur subunit: sdhB (KKI46_11945); succinate dehydrogenase cytochrome b subunit: KKI46_11955.
(9) Fumarate <=> (S)-Malate. (S)-Malate <=> Fumarate + H2O (R01082, EC 4.2.1.2). Catalysed by fumarate hydratase, class II: fumC (KKI46_09865).
(10) (S)-Malate <=> Oxaloacetate. (S)-Malate + NAD+ <=> Oxaloacetate + NADH + H+ (R00342, EC 1.1.1.37). Catalysed by malate dehydrogenase: mdh (KKI46_12180). Alternatively: (S)-Malate + Quinone <=> Oxaloacetate + Hydroquinone (R00361, EC 1.1.5.4). Catalysed by malate dehydrogenase (quinone): KKI46_16195.

[Reaction sequence 3 (genes listed for only part of it)]
(1) GTP <=> Formamidopyrimidine nucleoside triphosphate. GTP + H2O <=> Formamidopyrimidine nucleoside triphosphate (R00428, EC 3.5.4.16). Catalysed by GTP cyclohydrolase IB: KKI46_01435.
(2) Formamidopyrimidine nucleoside triphosphate <=> 2,5-Diaminopyrimidine nucleoside triphosphate. Formamidopyrimidine nucleoside triphosphate + H2O <=> 2,5-Diaminopyrimidine nucleoside triphosphate + Formate (R05046, EC 3.5.4.16). Catalysed by GTP cyclohydrolase IB: KKI46_01435.
(3) 2,5-Diaminopyrimidine nucleoside triphosphate <=> 2,5-Diamino-6-(5'-triphosphoryl-3',4'-trihydroxy-2'-oxopentyl)-amino-4-oxopyrimidine (R05048, EC 3.5.4.16). Catalysed by GTP cyclohydrolase IB: KKI46_01435.
(4) 2,5-Diamino-6-(5'-triphosphoryl-3',4'-trihydroxy-2'-oxopentyl)-amino-4-oxopyrimidine <=> 7,8-Dihydroneopterin 3'-triphosphate. 7,8-Dihydroneopterin 3'-triphosphate + H2O <=> 2,5-Diamino-6-(5'-triphosphoryl-3',4'-trihydroxy-2'-oxopentyl)-amino-4-oxopyrimidine (R04639, EC 3.5.4.16). Catalysed by GTP cyclohydrolase IB: KKI46_01435.
(5) 7,8-Dihydroneopterin 3'-triphosphate <=> Dihydroneopterin phosphate. Reaction R04638. No gene is listed for this step.
(6) Dihydroneopterin phosphate <=> 7,8-Dihydroneopterin. Reaction R04621. No gene is listed for this step.
  Alternative to steps 5-6: 7,8-Dihydroneopterin 3'-triphosphate <=> 7,8-Dihydroneopterin. 7,8-Dihydroneopterin 3'-triphosphate + 3 H2O <=> 7,8-Dihydroneopterin + 3 Orthophosphate (R04620, EC 3.1.3.1). Catalysed by alkaline phosphatase: KKI46_01640, KKI46_14650.
(7) 7,8-Dihydroneopterin <=> 6-(Hydroxymethyl)-7,8-dihydropterin. 7,8-Dihydroneopterin <=> Glycolaldehyde + 6-(Hydroxymethyl)-7,8-dihydropterin (R03504, EC 4.1.2.25). Catalysed by 7,8-dihydroneopterin aldolase/epimerase/oxygenase: folB (KKI46_00440).
(8) 6-(Hydroxymethyl)-7,8-dihydropterin <=> 6-Hydroxymethyl-7,8-dihydropterin diphosphate. ATP + 6-(Hydroxymethyl)-7,8-dihydropterin <=> AMP + 6-Hydroxymethyl-7,8-dihydropterin diphosphate (R03503, EC 2.7.6.3). Catalysed by 2-amino-4-hydroxy-6-hydroxymethyldihydropteridine diphosphokinase: folK (KKI46_00445).
(9) From the product of step 7: 6-(Hydroxymethyl)-7,8-dihydropterin <=> Dihydropteroate. 6-(Hydroxymethyl)-7,8-dihydropterin + 4-Aminobenzoate <=> Dihydropteroate + H2O (R03066, EC 2.5.1.15). Catalysed by dihydropteroate synthase: folP (KKI46_00435).
(10) From the product of step 8: 6-Hydroxymethyl-7,8-dihydropterin diphosphate <=> Dihydropteroate. 6-Hydroxymethyl-7,8-dihydropterin diphosphate + 4-Aminobenzoate <=> Diphosphate + Dihydropteroate (R03067, EC 2.5.1.15). Catalysed by dihydropteroate synthase: folP.
(11) Dihydropteroate <=> Dihydrofolate. ATP + Dihydropteroate + L-Glutamate <=> ADP + Orthophosphate + Dihydrofolate (R02237, EC 6.3.2.12, 6.3.2.17). Catalysed by dihydrofolate synthase / folylpolyglutamate synthase: KKI46_11820.
(12) Dihydrofolate <=> Tetrahydrofolate. Tetrahydrofolate + NAD+ <=> Dihydrofolate + NADH + H+ (R00936, EC 1.5.1.3). Catalysed by dihydrofolate reductase: KKI46_09855. Alternatively: Tetrahydrofolate + NADP+ <=> Dihydrofolate + NADPH + H+ (R00939, EC 1.5.1.3). Catalysed by dihydrofolate reductase: KKI46_09855.

[Reaction sequence 4]
(1) 5-Phospho-alpha-D-ribose 1-diphosphate + L-Glutamine <=> 5-Phosphoribosylamine. 5-Phosphoribosylamine + Diphosphate + L-Glutamate <=> L-Glutamine + 5-Phospho-alpha-D-ribose 1-diphosphate + H2O (R01072, EC 2.4.2.14). Catalysed by amidophosphoribosyltransferase: KKI46_02600.
(2) 5-Phosphoribosylamine <=> 5'-Phosphoribosylglycinamide. ATP + 5-Phosphoribosylamine + Glycine <=> ADP + Orthophosphate + 5'-Phosphoribosylglycinamide (R04144, EC 6.3.4.13). Catalysed by phosphoribosylamine---glycine ligase: purD (KKI46_02620).
(3) 5'-Phosphoribosylglycinamide <=> 5'-Phosphoribosyl-N-formylglycinamide. 10-Formyltetrahydrofolate + 5'-Phosphoribosylglycinamide <=> Tetrahydrofolate + 5'-Phosphoribosyl-N-formylglycinamide (R04325, EC 2.1.2.2). Catalysed by phosphoribosylglycinamide formyltransferase 1: purN (KKI46_02610).
(4) 5'-Phosphoribosyl-N-formylglycinamide <=> 2-(Formamido)-N1-(5'-phosphoribosyl)acetamidine. ATP + 5'-Phosphoribosyl-N-formylglycinamide + L-Glutamine + H2O <=> ADP + Orthophosphate + 2-(Formamido)-N1-(5'-phosphoribosyl)acetamidine + L-Glutamate (R04463, EC 6.3.5.3). Catalysed by phosphoribosylformylglycinamidine synthase subunit PurS: purS (KKI46_02585); phosphoribosylformylglycinamidine synthase subunit PurQ / glutaminase: purQ (KKI46_02590); phosphoribosylformylglycinamidine synthase subunit PurL: purL (KKI46_02595).
(5) 2-(Formamido)-N1-(5'-phosphoribosyl)acetamidine <=> Aminoimidazole ribotide. ATP + 2-(Formamido)-N1-(5'-phosphoribosyl)acetamidine <=> ADP + Orthophosphate + Aminoimidazole ribotide (R04208, EC 6.3.3.1). Catalysed by phosphoribosylformylglycinamidine cyclo-ligase: purM (KKI46_02605).
(6) Aminoimidazole ribotide <=> 5-Carboxyamino-1-(5-phospho-D-ribosyl)imidazole. ATP + Aminoimidazole ribotide + HCO3- <=> ADP + Orthophosphate + 5-Carboxyamino-1-(5-phospho-D-ribosyl)imidazole (R07404, EC 6.3.4.18). Catalysed by 5-(carboxyamino)imidazole ribonucleotide synthase: purK (KKI46_02570).
(7) 5-Carboxyamino-1-(5-phospho-D-ribosyl)imidazole <=> 1-(5-Phospho-D-ribosyl)-5-amino-4-imidazolecarboxylate (R07405, EC 5.4.99.18). Catalysed by 5-(carboxyamino)imidazole ribonucleotide mutase: purE (KKI46_02565).
(8) 1-(5-Phospho-D-ribosyl)-5-amino-4-imidazolecarboxylate <=> 1-(5'-Phosphoribosyl)-5-amino-4-(N-succinocarboxamide)-imidazole. ATP + 1-(5-Phospho-D-ribosyl)-5-amino-4-imidazolecarboxylate + L-Aspartate <=> ADP + Orthophosphate + 1-(5'-Phosphoribosyl)-5-amino-4-(N-succinocarboxamide)-imidazole (R04591, EC 6.3.2.6). Catalysed by phosphoribosylaminoimidazole-succinocarboxamide synthase: KKI46_02580.
(9) 1-(5'-Phosphoribosyl)-5-amino-4-(N-succinocarboxamide)-imidazole <=> 1-(5'-Phosphoribosyl)-5-amino-4-imidazolecarboxamide. 1-(5'-Phosphoribosyl)-5-amino-4-(N-succinocarboxamide)-imidazole <=> Fumarate + 1-(5'-Phosphoribosyl)-5-amino-4-imidazolecarboxamide (R04559, EC 4.3.2.2). Catalysed by adenylosuccinate lyase: purB (KKI46_02575).
(10) 1-(5'-Phosphoribosyl)-5-amino-4-imidazolecarboxamide <=> 1-(5'-Phosphoribosyl)-5-formamido-4-imidazolecarboxamide. 10-Formyltetrahydrofolate + 1-(5'-Phosphoribosyl)-5-amino-4-imidazolecarboxamide <=> Tetrahydrofolate + 1-(5'-Phosphoribosyl)-5-formamido-4-imidazolecarboxamide (R04560, EC 2.1.2.3). Catalysed by phosphoribosylaminoimidazolecarboxamide formyltransferase / IMP cyclohydrolase: purH (KKI46_02615).
(11) 1-(5'-Phosphoribosyl)-5-formamido-4-imidazolecarboxamide <=> IMP. IMP + H2O <=> 1-(5'-Phosphoribosyl)-5-formamido-4-imidazolecarboxamide (R01127, EC 3.5.4.10). Catalysed by phosphoribosylaminoimidazolecarboxamide formyltransferase / IMP cyclohydrolase: purH.

[Reaction sequence 5]
(1) L-Methionine <=> S-Adenosyl-L-methionine. Orthophosphate + Diphosphate + S-Adenosyl-L-methionine <=> ATP + L-Methionine + H2O (R00177, EC 2.5.1.6). Catalysed by S-adenosylmethionine synthetase: metK (KKI46_12555).
(2) S-Adenosyl-L-methionine <=> S-Adenosylmethioninamine. S-Adenosyl-L-methionine + H+ <=> S-Adenosylmethioninamine + CO2 (R00178, EC 4.1.1.50). Catalysed by S-adenosylmethionine decarboxylase: KKI46_12135.
(3) S-Adenosylmethioninamine <=> 5'-Methylthioadenosine. S-Adenosylmethioninamine + Putrescine <=> 5'-Methylthioadenosine + Spermidine (R01920, EC 2.5.1.16). Catalysed by spermidine synthase: speE (KKI46_01545).
(4) 5'-Methylthioadenosine <=> 5-Methylthio-D-ribose. 5'-Methylthioadenosine + H2O <=> Adenine + 5-Methylthio-D-ribose (R01401, EC 3.2.2.9). Catalysed by adenosylhomocysteine nucleosidase: KKI46_07075, mtnN (KKI46_11485).
(5) 5-Methylthio-D-ribose <=> S-Methyl-5-thio-D-ribose 1-phosphate. ATP + 5-Methylthio-D-ribose <=> ADP + S-Methyl-5-thio-D-ribose 1-phosphate (R04143, EC 2.7.1.100). Catalysed by 5-methylthioribose kinase: KKI46_02475.
  Alternative to steps 4-5: 5'-Methylthioadenosine <=> S-Methyl-5-thio-D-ribose 1-phosphate. 5'-Methylthioadenosine + Orthophosphate <=> Adenine + S-Methyl-5-thio-D-ribose 1-phosphate (R01402, EC 2.4.2.28). Catalysed by purine-nucleoside/S-methyl-5'-thioadenosine phosphorylase / adenosine deaminase: pgeF (KKI46_10945).
(6) S-Methyl-5-thio-D-ribose 1-phosphate <=> S-Methyl-5-thio-D-ribulose 1-phosphate (R04420, EC 5.3.1.23). Catalysed by methylthioribose-1-phosphate isomerase: mtnA (KKI46_02480).
(7) S-Methyl-5-thio-D-ribulose 1-phosphate <=> 2,3-Diketo-5-methylthiopentyl-1-phosphate. S-Methyl-5-thio-D-ribulose 1-phosphate <=> 2,3-Diketo-5-methylthiopentyl-1-phosphate + H2O (R07392, EC 4.2.1.109). Catalysed by methylthioribulose-1-phosphate dehydratase: KKI46_02460.
(8) 2,3-Diketo-5-methylthiopentyl-1-phosphate <=> 2-Hydroxy-3-keto-5-methylthiopentenyl-1-phosphate (R07393, EC 5.3.2.5). Catalysed by 2,3-diketo-5-methylthiopentyl-1-phosphate enolase: KKI46_02470.
(9) 2-Hydroxy-3-keto-5-methylthiopentenyl-1-phosphate <=> 1,2-Dihydroxy-5-(methylthio)pent-1-en-3-one. 2-Hydroxy-3-keto-5-methylthiopentenyl-1-phosphate + H2O <=> 1,2-Dihydroxy-5-(methylthio)pent-1-en-3-one + Orthophosphate (R07394, EC 3.1.3.87). Catalysed by 2-hydroxy-3-keto-5-methylthiopentenyl-1-phosphate phosphatase: KKI46_02465.
(10) 1,2-Dihydroxy-5-(methylthio)pent-1-en-3-one <=> 4-Methylthio-2-oxobutanoic acid. 1,2-Dihydroxy-5-(methylthio)pent-1-en-3-one + Oxygen <=> 4-Methylthio-2-oxobutanoic acid + Formate (R07364, EC 1.13.11.54). Catalysed by 1,2-dihydroxy-3-keto-5-methylthiopentene dioxygenase: KKI46_02455.
(11) 4-Methylthio-2-oxobutanoic acid => L-Methionine. L-Glutamine + 4-Methylthio-2-oxobutanoic acid <=> 2-Oxoglutaramate + L-Methionine (R12507, EC 2.6.1.117). Catalysed by L-glutamine---4-(methylsulfanyl)-2-oxobutanoate aminotransferase: KKI46_13820.

[Reaction sequence 6]
(1) alpha-D-Glucose <=> alpha-D-Glucose 6-phosphate. ATP + alpha-D-Glucose <=> ADP + alpha-D-Glucose 6-phosphate (R01786, EC 2.7.1.2). Catalysed by glucokinase: KKI46_04770.
(2) alpha-D-Glucose 6-phosphate <=> D-Fructose 6-phosphate (R13199, EC 5.3.1.9). Catalysed by glucose-6-phosphate isomerase: KKI46_12580.
(3) D-Fructose 6-phosphate <=> D-Fructose 1,6-bisphosphate. ATP + D-Fructose 6-phosphate <=> ADP + D-Fructose 1,6-bisphosphate (R00756, EC 2.7.1.11). Catalysed by 6-phosphofructokinase 1: pfkA (KKI46_12205).
(4) D-Fructose 1,6-bisphosphate <=> Glycerone phosphate + D-Glyceraldehyde 3-phosphate (R01068, EC 4.1.2.13). Catalysed by fructose-bisphosphate aldolase, class II: fba (KKI46_14780).
(5) Glycerone phosphate <=> D-Glyceraldehyde 3-phosphate. D-Glyceraldehyde 3-phosphate <=> Glycerone phosphate (R01015, EC 5.3.1.1). Catalysed by triosephosphate isomerase (TIM): tpiA (KKI46_13105).
(6) D-Glyceraldehyde 3-phosphate <=> 3-Phospho-D-glyceroyl phosphate. D-Glyceraldehyde 3-phosphate + Orthophosphate + NAD+ <=> 3-Phospho-D-glyceroyl phosphate + NADH + H+ (R01061, EC 1.2.1.12, 1.2.1.59). Catalysed by glyceraldehyde 3-phosphate dehydrogenase (phosphorylating): gap (KKI46_13115); glyceraldehyde-3-phosphate dehydrogenase (NAD(P)+) (phosphorylating): KKI46_12140. Alternatively: D-Glyceraldehyde 3-phosphate + Orthophosphate + NADP+ <=> 3-Phospho-D-glyceroyl phosphate + NADPH + H+ (R01063, EC 1.2.1.59). Catalysed by glyceraldehyde-3-phosphate dehydrogenase (NAD(P)+) (phosphorylating): KKI46_12140.
(7) 3-Phospho-D-glyceroyl phosphate <=> 3-Phospho-D-glycerate. ATP + 3-Phospho-D-glycerate <=> ADP + 3-Phospho-D-glyceroyl phosphate (R01512, EC 2.7.2.3). Catalysed by phosphoglycerate kinase: KKI46_13110.
(8) 3-Phospho-D-glycerate <=> 2-Phospho-D-glycerate. 2-Phospho-D-glycerate <=> 3-Phospho-D-glycerate (R01518, EC 5.4.2.11, 5.4.2.12). Catalysed by 2,3-bisphosphoglycerate-dependent phosphoglycerate mutase: KKI46_02910, KKI46_09000, KKI46_16210; 2,3-bisphosphoglycerate-independent phosphoglycerate mutase: gpmI (KKI46_13100).
(9) 2-Phospho-D-glycerate <=> Phosphoenolpyruvate. 2-Phospho-D-glycerate <=> Phosphoenolpyruvate + H2O (R00658, EC 4.2.1.11). Catalysed by enolase 1/2/3: eno (KKI46_13095).
(10) Phosphoenolpyruvate <=> Pyruvate. ATP + Pyruvate <=> ADP + Phosphoenolpyruvate (R00200, EC 2.7.1.40). Catalysed by pyruvate kinase: pyk (KKI46_12200).

[Reaction sequence 7]
(1) 5-Phospho-alpha-D-ribose 1-diphosphate <=> 1-(5-Phospho-D-ribosyl)-ATP. 1-(5-Phospho-D-ribosyl)-ATP + Diphosphate <=> ATP + 5-Phospho-alpha-D-ribose 1-diphosphate (R01071, EC 2.4.2.17). Catalysed by ATP phosphoribosyltransferase: KKI46_12970; ATP phosphoribosyltransferase regulatory subunit: KKI46_12975.
(2) 1-(5-Phospho-D-ribosyl)-ATP <=> Phosphoribosyl-AMP. 1-(5-Phospho-D-ribosyl)-ATP + H2O <=> Phosphoribosyl-AMP + Diphosphate (R04035, EC 3.6.1.31). Catalysed by phosphoribosyl-ATP pyrophosphohydrolase: hisE (KKI46_12930).
(3) Phosphoribosyl-AMP <=> 5-(5-Phospho-D-ribosylaminoformimino)-1-(5-phosphoribosyl)-imidazole-4-carboxamide. Phosphoribosyl-AMP + H2O <=> 5-(5-Phospho-D-ribosylaminoformimino)-1-(5-phosphoribosyl)-imidazole-4-carboxamide (R04037, EC 3.5.4.19). Catalysed by phosphoribosyl-AMP cyclohydrolase: hisI (KKI46_12935).
(4) 5-(5-Phospho-D-ribosylaminoformimino)-1-(5-phosphoribosyl)-imidazole-4-carboxamide <=> N-(5'-Phospho-D-1'-ribulosylformimino)-5-amino-1-(5''-phospho-D-ribosyl)-4-imidazolecarboxamide (R04640, EC 5.3.1.16). Catalysed by phosphoribosylformimino-5-aminoimidazole carboxamide ribotide isomerase: hisA (KKI46_12945).
(5) N-(5'-Phospho-D-1'-ribulosylformimino)-5-amino-1-(5''-phospho-D-ribosyl)-4-imidazolecarboxamide <=> D-erythro-1-(Imidazol-4-yl)glycerol 3-phosphate. N-(5'-Phospho-D-1'-ribulosylformimino)-5-amino-1-(5''-phospho-D-ribosyl)-4-imidazolecarboxamide + L-Glutamine <=> D-erythro-1-(Imidazol-4-yl)glycerol 3-phosphate + 1-(5'-Phosphoribosyl)-5-amino-4-imidazolecarboxamide + L-Glutamate (R04558, EC 4.3.2.10). Catalysed by imidazole glycerol-phosphate synthase subunit HisF: hisF (KKI46_12940); imidazole glycerol-phosphate synthase subunit HisH: hisH (KKI46_12950).
(6) D-erythro-1-(Imidazol-4-yl)glycerol 3-phosphate <=> 3-(Imidazol-4-yl)-2-oxopropyl phosphate. D-erythro-1-(Imidazol-4-yl)glycerol 3-phosphate <=> 3-(Imidazol-4-yl)-2-oxopropyl phosphate + H2O (R03457, EC 4.2.1.19). Catalysed by imidazoleglycerol-phosphate dehydratase: hisB (KKI46_12955).
(7) 3-(Imidazol-4-yl)-2-oxopropyl phosphate <=> L-Histidinol phosphate. L-Histidinol phosphate + 2-Oxoglutarate <=> 3-(Imidazol-4-yl)-2-oxopropyl phosphate + L-Glutamate (R03243, EC 2.6.1.9). Catalysed by histidinol-phosphate aminotransferase: KKI46_12960.
(8) L-Histidinol phosphate <=> L-Histidinol. L-Histidinol phosphate + H2O <=> L-Histidinol + Orthophosphate (R03013, EC 3.1.3.15). Catalysed by histidinol-phosphatase (PHP family): hisJ (KKI46_12980).

Name of this pathway: Metabolic pathways - Exiguobacterium acetylicum
KEGG pathway eace01100
Class: Pathway map
